Citrate cycle (TCA cycle) in Chthonomonas sp. UBA2387
Subsystem of 1946334.0 (lanl/friendlyNets), a genome-scale metabolic model of Chthonomonas sp. UBA2387. It holds 7 reactions and 6 genes.
The model file names no subsystems; reactions are grouped by the subsystem or pathway that their identifiers have in BiGG, VMH, KEGG or MetaCyc, so a group may be only a fragment of its pathway.

reaction | equation | compartment | EC | gene rule | PMID
Succinate:CoA ligase (ADP-forming) | ATP + CoA + Succinate → Succinyl-CoA + ADP + Phosphate | cytosol | 6.2.1.5 | MBL8049533.1 and MBL8048067.1 | -
(S)-malate hydro-lyase (fumarate-forming) | L-Malate ⇌ H2O + Fumarate | cytosol | 4.2.1.2 | MBL8047458.1 | -
Isocitrate:NADP+ oxidoreductase (decarboxylating) | Isocitrate + NADP ⇌ NADPH + H+ + Oxalosuccinate | cytosol | 1.1.1.42 | MBL8048316.1 | -
oxalosuccinate carboxy-lyase (2-oxoglutarate-forming) | Oxalosuccinate + H+ → CO2 + 2-Oxoglutarate | cytosol | 1.1.1.42, 4.1.1.- | MBL8048316.1 | -
isocitrate hydro-lyase (cis-aconitate-forming) | Isocitrate ⇌ cis-Aconitate + H2O | cytosol | 4.2.1.3 | MBL8047236.1 | -
citrate hydro-lyase (cis-aconitate-forming) | Citrate ⇌ H2O + cis-Aconitate | cytosol | 4.2.1.3, 4.2.1.4 | MBL8047236.1 | -
acetyl-CoA:oxaloacetate C-acetyltransferase (thioester-hydrolysing) | H2O + Acetyl-CoA + Oxaloacetate → CoA + H+ + Citrate | cytosol | 2.3.3.1, 2.3.3.16, 2.3.3.3 | MBL8049034.1 | -

Genes: MBL8048316.1, MBL8049533.1, MBL8048067.1, MBL8047458.1, MBL8047236.1, MBL8049034.1